KBase model GCF_000195715.1: Purine metabolism
Organism: Bordetella pertussis Tohama I
42 reactions and 31 genes.
The model file names no subsystems; reactions are grouped by the subsystem or pathway that their identifiers have in BiGG, VMH, KEGG or MetaCyc, so a group may be only a fragment of its pathway.

1. inosine:phosphate alpha-D-ribosyltransferase (rxn01358_c0), EC 2.4.2.1, 2.4.2.15
   Phosphate + Inosine <=> HYXN + Ribose 1-phosphate  (cytosol)
   Genes: BP0342
   KEGG R01863

2. Deoxyinosine:orthophosphate ribosyltransferase (rxn01985_c0), EC 2.4.2.1, 2.4.2.4
   Phosphate + Deoxyinosine <=> HYXN + deoxyribose-1-phosphate  (cytosol)
   Genes: BP0342
   KEGG R02748

3. Deoxyadenosine:orthophosphate ribosyltransferase (rxn01859_c0), EC 2.4.2.1
   Phosphate + Deoxyadenosine <=> Adenine + deoxyribose-1-phosphate  (cytosol)
   Genes: BP0342
   KEGG R02557

4. AMP phosphoribohydrolase (rxn00131_c0), EC 3.2.2.4
   H2O + AMP <=> ribose-5-phosphate + Adenine  (cytosol)
   Genes: BP1583
   KEGG R00182

5. AMP:diphosphate phospho-D-ribosyltransferase (rxn00139_c0), EC 2.4.2.7, 2.4.2.8
   PRPP + Adenine => PPi + AMP + H+  (cytosol)
   Genes: BP0264
   KEGG R00190

6. Adenosine:phosphate alpha-D-ribosyltransferase (rxn01138_c0), EC 2.4.2.1
   Phosphate + Adenosine <=> Adenine + Ribose 1-phosphate  (cytosol)
   Genes: BP0342
   KEGG R01561

7. guanosine:phosphate alpha-D-ribosyltransferase (rxn01548_c0), EC 2.4.2.1, 2.4.2.15
   Phosphate + Guanosine <=> Guanine + Ribose 1-phosphate  (cytosol)
   Genes: BP0342
   KEGG R02147

8. Deoxyguanosine:orthophosphate ribosyltransferase (rxn01446_c0), EC 2.4.2.1, 2.4.2.4
   Phosphate + Deoxyguanosine <=> Guanine + deoxyribose-1-phosphate  (cytosol)
   Genes: BP0342
   KEGG R01969

9. Xanthosine:orthophosphate ribosyltransferase (rxn01649_c0), EC 2.4.2.-, 2.4.2.1
   Phosphate + Xanthosine <=> XAN + Ribose 1-phosphate  (cytosol)
   Genes: BP0342
   KEGG R02297

10. guanosine-3',5'-bis(diphosphate) 3'-diphosphohydrolase (rxn00242_c0), EC 3.1.7.2
   H2O + Guanosine 3',5'-bis(diphosphate) => PPi + GDP  (cytosol)
   Genes: BP1576
   KEGG R00336

11. (S)-ureidoglycolate amidohydrolase (decarboxylating) (rxn00327_c0), EC 3.5.1.116, 3.5.3.19
   H2O + 2 H+ + Ureidoglycolate => CO2 + 2 NH3 + Glyoxalate  (cytosol)
   Genes: BP0530
   KEGG R00469

12. ATP:AMP phosphotransferase (rxn00097_c0), EC 2.7.4.3
   ATP + AMP + H+ <=> 2 ADP  (cytosol)
   Genes: BP2769
   KEGG R00127

13. 1-(5-Phospho-D-ribosyl)-5-amino-4-imidazolecarboxylate carboxy-lyase (rxn02938_c0), EC 4.1.1.21
   H+ + 5'-Phosphoribosyl-4-carboxy-5-aminoimidazole => CO2 + AIR  (cytosol)
   Genes: (BP1527 and BP1526) or BP1527 or BP1526
   KEGG R04209

14. 2-(Formamido)-N1-(5-phosphoribosyl)acetamidine cyclo-ligase (ADP-forming) (rxn02937_c0), EC 6.3.3.1
   ATP + 5'-Phosphoribosylformylglycinamidine <=> ADP + Phosphate + H+ + AIR  (cytosol)
   Genes: BP0242
   KEGG R04208

15. (S)-Ureidoglycolate:NADP+ oxidoreductase (rxn02103_c0), EC 1.1.1.154
   NADP + Ureidoglycolate <=> NADPH + H+ + Oxalurate  (cytosol)
   Genes: BP2521
   KEGG R02936

16. (S)-Ureidoglycolate:NAD+ oxidoreductase (rxn02102_c0), EC 1.1.1.154, 1.1.1.350
   NAD + Ureidoglycolate <=> NADH + H+ + Oxalurate  (cytosol)
   Genes: BP2521
   KEGG R02935

17. rxn04457 (rxn04457_c0)
   5-Hydroxy-2-oxo-4-ureido-2,5-dihydro-1H-imidazole-5-carboxylate => CO2 + (R)-Allantoin  (cytosol)
   KEGG R06605

18. 5-phosphoribosylamine:diphosphate phospho-alpha-D-ribosyltransferase (glutamate-amidating) (rxn00790_c0), EC 2.4.2.14
   H2O + L-Glutamine + PRPP => PPi + L-Glutamate + H+ + 5-Phosphoribosylamine  (cytosol)
   Genes: BP1415
   KEGG R01072

19. 5-Phospho-D-ribosylamine:glycine ligase (ADP-forming) (rxn02895_c0), EC 6.3.4.13
   ATP + Glycine + 5-Phosphoribosylamine => ADP + Phosphate + H+ + GAR  (cytosol)
   Genes: BP2309
   KEGG R04144

20. ATP:GDP phosphotransferase (rxn00237_c0), EC 2.7.4.6
   ATP + GDP <=> ADP + GTP  (cytosol)
   Genes: BP2202
   KEGG R00330

21. IMP:L-aspartate ligase (GDP-forming) (rxn00838_c0), EC 6.3.4.4
   GTP + L-Aspartate + IMP => Phosphate + GDP + 2 H+ + Adenylosuccinate  (cytosol)
   Genes: BP2188
   KEGG R01135

22. N6-(1,2-dicarboxyethyl)AMP AMP-lyase (fumarate-forming) (rxn00800_c0), EC 4.3.2.2
   Adenylosuccinate <=> AMP + Fumarate  (cytosol)
   Genes: BP2890
   KEGG R01083

23. 1-(5'-Phosphoribosyl)-5-amino-4-(N-succinocarboxamide)-imidazole AMP-lyase (rxn03136_c0), EC 4.3.2.2
   SAICAR <=> H+ + Fumarate + AICAR  (cytosol)
   Genes: BP2890
   KEGG R04559

24. 10-Formyltetrahydrofolate:5'-phosphoribosyl-5-amino-4-imidazolecarboxamide formyltransferase (rxn03137_c0), EC 2.1.2.3
   10-Formyltetrahydrofolate + AICAR <=> Tetrahydrofolate + FAICAR  (cytosol)
   Genes: BP3416
   KEGG R04560

25. IMP 1,2-hydrolase (decyclizing) (rxn00832_c0), EC 2.1.2.3, 3.5.4.10
   H2O + IMP <=> FAICAR  (cytosol)
   Genes: BP3416
   KEGG R01127

26. P1,P4-bis(5'-adenosyl)-tetraphosphate nucleotidebisphosphohydrolase (rxn00095_c0), EC 3.6.1.41
   H2O + AppppA => 2 ADP  (cytosol)
   Genes: BP0324
   KEGG R00125

27. ATP:(d)GMP phosphotransferase (rxn01509_c0), EC 2.7.4.12, 2.7.4.8
   ATP + H+ + dGMP <=> ADP + dGDP  (cytosol)
   Genes: BP1578
   KEGG R02090

28. ATP:dGDP phosphotransferase (rxn01353_c0), EC 2.7.4.6
   ATP + dGDP <=> ADP + dGTP  (cytosol)
   Genes: BP2202
   KEGG R01857

29. 1-(5-Phosphoribosyl)-5-amino-4-carboxyimidazole:L-aspartate ligase (ADP-forming) (rxn03147_c0), EC 6.3.2.6
   ATP + L-Aspartate + 5'-Phosphoribosyl-4-carboxy-5-aminoimidazole => ADP + Phosphate + H+ + SAICAR  (cytosol)
   Genes: BP1521
   KEGG R04591

30. ATP:IDP phosphotransferase (rxn00515_c0), EC 2.7.4.6
   ATP + IDP <=> ADP + ITP  (cytosol)
   Genes: BP2202
   KEGG R00722

31. ADPribose ribophosphohydrolase (rxn00775_c0), EC 3.6.1.-, 3.6.1.13, 3.6.1.21
   H2O + ADPribose => AMP + 2 H+ + ribose-5-phosphate  (cytosol)
   Genes: BP1194
   KEGG R01054_C00117xC03736

32. 2'-Deoxyadenosine 5'-diphosphate:oxidized-thioredoxin 2'-oxidoreductase (rxn05231_c0), EC 1.17.4.1
   ADP + trdrd => H2O + dADP + trdox  (cytosol)
   Genes: BP2984 or BP2983
   KEGG R02017

33. ATP:dAMP phosphotransferase (rxn01127_c0), EC 2.7.4.11, 2.7.4.3
   ATP + H+ + dAMP <=> ADP + dADP  (cytosol)
   Genes: BP2769
   KEGG R01547

34. ATP:dADP phosphotransferase (rxn00839_c0), EC 2.7.4.6
   ATP + dADP <=> ADP + dATP  (cytosol)
   Genes: BP2202
   KEGG R01137

35. ATP:sulfate adenylyltransferase (rxn00379_c0), EC 2.7.7.4
   ATP + Sulfate <=> PPi + APS  (cytosol)
   Genes: BP0970A
   KEGG R00529

36. ATP:GTP 3'-diphosphotransferase (rxn00303_c0), EC 2.7.6.5
   ATP + GTP <=> AMP + 2 H+ + Guanosine 5'-triphosphate,3'-diphosphate  (cytosol)
   Genes: BP3587 or BP1576
   KEGG R00429

37. Urea amidohydrolase (rxn00101_c0), EC 3.5.1.5
   H2O + 2 H+ + Urea => CO2 + 2 NH3  (cytosol)
   Genes: (BP3169 and BP3168 and BP3171) or (BP3166 and BP3172)
   KEGG R00131

38. IMP:NAD+ oxidoreductase (rxn00834_c0), EC 1.1.1.205
   H2O + NAD + IMP <=> NADH + H+ + XMP  (cytosol)
   Genes: BP2625
   KEGG R01130

39. Xanthosine-5'-phosphate:ammonia ligase (AMP-forming) (rxn00916_c0), EC 6.3.4.1, 6.3.5.2
   ATP + NH3 + XMP => PPi + AMP + 3 H+ + GMP  (cytosol)
   KEGG R01230

40. ATP:GMP phosphotransferase (rxn00239_c0), EC 2.7.4.8
   ATP + H+ + GMP <=> ADP + GDP  (cytosol)
   Genes: BP1578
   KEGG R00332

41. 5'-Phosphoribosylformylglycinamide:L-glutamine amido-ligase (ADP-forming) (rxn03084_c0), EC 6.3.5.3
   H2O + ATP + L-Glutamine + N-Formyl-GAR => ADP + Phosphate + L-Glutamate + H+ + 5'-Phosphoribosylformylglycinamidine  (cytosol)
   Genes: BP2668
   KEGG R04463

42. 2'-Deoxyguanosine 5'-diphosphate:oxidized-thioredoxin 2'-oxidoreductase (rxn05233_c0), EC 1.17.4.1
   GDP + trdrd => H2O + dGDP + trdox  (cytosol)
   Genes: BP2984 or BP2983
   KEGG R02019

Genes: BP0342, BP2890, BP1576, BP0530, BP2769, BP1583, BP1527, BP1526, BP2521, BP0264, BP1415, BP2202, BP2188, BP0324, BP1578, BP1521, BP3416, BP1194, BP2309, BP2984, BP2983, BP0970A, BP3587, BP3169, BP3168, BP3171, BP3166, BP3172, BP0242, BP2625, BP2668